One subsystem of Escherichia_coli_str_K_12_substr_MG1655.mat&Lactobacillus_plantarum_JDM1.mat (Aruldoss-Immanuel/Community_model), a genome-scale metabolic model of Escherichia coli: 413 reactions and 408 genes (part 3 of 3).

272. D-Alanine Transport via Proton Symport
   D-alanine [e org2] + proton [e org2] ⇌ D-alanine [c org2] + proton [c org2]
   Genes: ((644042.15.peg.1566_org2 or 644042.15.peg.2772_org2 or 644042.15.peg.1924_org2)) or (644042.15.peg.1566_org2 or 644042.15.peg.2772_org2 or 644042.15.peg.1924_org2)

273. Fatty acid (dodecanoate) transport via facilitated irreversible diffusion
   laurate [e org2] ⇌ laurate [c org2]

274. Dextrin uptake via ABC transporter
   ATP [c org2] + Dextrin [e org2] + Water [c org2] → ADP [c org2] + Dextrin [c org2] + proton [c org2] + hydrogenphosphate [c org2]

275. Deoxyribose transport via ABC system
   ATP [c org2] + 2-deoxy-D-ribose [e org2] + Water [c org2] → ADP [c org2] + 2-deoxy-D-ribose [c org2] + proton [c org2] + hydrogenphosphate [c org2]
   Genes: 644042.15.peg.3023_org2

276. d_Serine transport via proton symport
   proton [e org2] + D-serine [e org2] ⇌ proton [c org2] + D-serine [c org2]
   Genes: 644042.15.peg.1566_org2 or 644042.15.peg.2772_org2 or 644042.15.peg.1924_org2

277. D-Lactate Transport via Proton Symport
   proton [e org2] + (R)-lactate [e org2] ⇌ proton [c org2] + (R)-lactate [c org2]

278. Ethanol Reversible Transport
   ethanol [e org2] ⇌ ethanol [c org2]

279. iron (II) transport via ABC system
   ATP [c org2] + Fe2+ [e org2] + Water [c org2] → ADP [c org2] + Fe2+ [c org2] + proton [c org2] + hydrogenphosphate [c org2]
   Genes: 644042.15.peg.1253_org2

280. iron (III) transport via ABC system
   ATP [c org2] + Fe3+ [e org2] + Water [c org2] → ADP [c org2] + Fe3+ [c org2] + proton [c org2] + hydrogenphosphate [c org2]

281. formate transport in via proton symport
   Formate [e org2] + proton [e org2] ⇌ Formate [c org2] + proton [c org2]

282. D-fructose transport via PEP:Pyr PTS
   D-Fructose [e org2] + Phosphoenolpyruvate [c org2] → D-Fructose 1-phosphate [c org2] + pyruvate [c org2]
   Genes: 644042.15.peg.1100_org2 and (644042.15.peg.1800_org2 or 644042.15.peg.2686_org2 or 644042.15.peg.2906_org2 or 644042.15.peg.2688_org2) and (644042.15.peg.1800_org2 or 644042.15.peg.2686_org2 or 644042.15.peg.2906_org2 or 644042.15.peg.2688_org2) and (644042.15.peg.2907_org2 or 644042.15.peg.1800_org2 or 644042.15.peg.2688_org2)

283. D-fructose transport in via proton symport reversible
   D-Fructose [e org2] + proton [e org2] ⇌ D-Fructose [c org2] + proton [c org2]

284. Galactitol transport via PEP:Pyr PTS
   galactitol [e org2] + Phosphoenolpyruvate [c org2] → Galactitol 1-phosphate [c org2] + pyruvate [c org2]
   Genes: (644042.15.peg.2931_org2 or 644042.15.peg.2980_org2) and 644042.15.peg.1100_org2 and (644042.15.peg.2979_org2 or 644042.15.peg.2932_org2) and (644042.15.peg.2978_org2 or 644042.15.peg.2933_org2)

285. D-Galactose Transport via Proton Symport
   D-Galactose [e org2] + 2 proton [e org2] ⇌ D-Galactose [c org2] + 2 proton [c org2]
   Genes: 644042.15.peg.2941_org2

286. D-glucosamine transport via PEP:Pyr PTS
   D-Glucosamine [e org2] + Phosphoenolpyruvate [c org2] → D-Glucosamine 6-phosphate [c org2] + pyruvate [c org2]
   Genes: 644042.15.peg.1100_org2

287. Glycoaldehydye reversible transport
   glycolaldehyde [e org2] ⇌ glycolaldehyde [c org2]

288. D-gluconate transport via proton symport, reversible
   D-gluconate [e org2] + proton [e org2] ⇌ D-gluconate [c org2] + proton [c org2]
   Genes: 644042.15.peg.1079_org2

289. D-glucose transport via ABC system
   ATP [c org2] + D-glucose [e org2] + Water [c org2] → ADP [c org2] + D-glucose [c org2] + proton [c org2] + hydrogenphosphate [c org2]
   Genes: 644042.15.peg.3001_org2 or (644042.15.peg.3008_org2 and 644042.15.peg.3007_org2 and 644042.15.peg.3009_org2)

290. D-glucose transport via PEP:Pyr PTS
   D-glucose [e org2] + Phosphoenolpyruvate [c org2] → D-Glucose 6-phosphate [c org2] + pyruvate [c org2]
   Genes: (644042.15.peg.1100_org2) or ((644042.15.peg.2985_org2 or 644042.15.peg.2989_org2 or 644042.15.peg.749_org2) and (644042.15.peg.2985_org2 or 644042.15.peg.2989_org2 or 644042.15.peg.749_org2))

291. L-glutamine transport via ABC system
   ATP [c org2] + L-glutamine [e org2] + Water [c org2] → ADP [c org2] + L-glutamine [c org2] + proton [c org2] + hydrogenphosphate [c org2]
   Genes: 644042.15.peg.746_org2

292. L-glutamate transport via proton symport, reversible
   L-glutamate(1-) [e org2] + proton [e org2] ⇌ L-glutamate(1-) [c org2] + proton [c org2]
   Genes: 644042.15.peg.2337_org2

293. Glycyl-L-asparagine transport via ABC system
   ATP [c org2] + Glycyl-L-asparagine [e org2] + Water [c org2] → ADP [c org2] + Glycyl-L-asparagine [c org2] + proton [c org2] + hydrogenphosphate [c org2]
   Genes: 644042.15.peg.1093_org2 or (644042.15.peg.17_org2 or 644042.15.peg.659_org2 or 644042.15.peg.1090_org2 or 644042.15.peg.186_org2 or 644042.15.peg.187_org2 or 644042.15.peg.97_org2 or 644042.15.peg.3045_org2) or 644042.15.peg.1094_org2 or 644042.15.peg.1092_org2

294. Glycyl-L-aspartate transport via ABC system
   ATP [c org2] + Glycyl-L-aspartate [e org2] + Water [c org2] → ADP [c org2] + Glycyl-L-aspartate [c org2] + proton [c org2] + hydrogenphosphate [c org2]
   Genes: 644042.15.peg.1093_org2 or (644042.15.peg.17_org2 or 644042.15.peg.659_org2 or 644042.15.peg.1090_org2 or 644042.15.peg.186_org2 or 644042.15.peg.187_org2 or 644042.15.peg.97_org2 or 644042.15.peg.3045_org2) or 644042.15.peg.1094_org2 or 644042.15.peg.1092_org2

295. Glycine betaine transport via ABC system
   ATP [c org2] + glycine betaine [e org2] + Water [c org2] → ADP [c org2] + glycine betaine [c org2] + proton [c org2] + hydrogenphosphate [c org2]
   Genes: 644042.15.peg.331_org2 or 644042.15.peg.330_org2

296. sn-Glycerol 3-phosphate transport via ABC system
   ATP [c org2] + Glycerol 3-phosphate [e org2] + Water [c org2] → ADP [c org2] + Glycerol 3-phosphate [c org2] + proton [c org2] + hydrogenphosphate [c org2]
   Genes: 644042.15.peg.1144_org2 or 644042.15.peg.1143_org2 or 644042.15.peg.1145_org2 or 644042.15.peg.1142_org2

297. Gly-Cys ABC transporter
   ATP [c org2] + Gly-Cys [e org2] + Water [c org2] → ADP [c org2] + Gly-Cys [c org2] + proton [c org2] + hydrogenphosphate [c org2]
   Genes: 644042.15.peg.1093_org2 or (644042.15.peg.17_org2 or 644042.15.peg.659_org2 or 644042.15.peg.1090_org2 or 644042.15.peg.186_org2 or 644042.15.peg.187_org2 or 644042.15.peg.97_org2 or 644042.15.peg.3045_org2) or 644042.15.peg.1094_org2 or 644042.15.peg.1092_org2

298. Glycerol Transport via Channel
   Glycerol [c org2] ⇌ Glycerol [e org2]
   Genes: 644042.15.peg.160_org2 or 644042.15.peg.2835_org2 or 644042.15.peg.335_org2 or 644042.15.peg.1039_org2 or 644042.15.peg.110_org2

299. Glycyl-L-glutamine transport via ABC system
   ATP [c org2] + Glycyl-L-glutamine [e org2] + Water [c org2] → ADP [c org2] + Glycyl-L-glutamine [c org2] + proton [c org2] + hydrogenphosphate [c org2]
   Genes: 644042.15.peg.1093_org2 or (644042.15.peg.17_org2 or 644042.15.peg.659_org2 or 644042.15.peg.1090_org2 or 644042.15.peg.186_org2 or 644042.15.peg.187_org2 or 644042.15.peg.97_org2 or 644042.15.peg.3045_org2) or 644042.15.peg.1094_org2 or 644042.15.peg.1092_org2

300. Glycyl-L-glutamate transport via ABC system
   ATP [c org2] + Glycyl-L-glutamate [e org2] + Water [c org2] → ADP [c org2] + Glycyl-L-glutamate [c org2] + proton [c org2] + hydrogenphosphate [c org2]
   Genes: 644042.15.peg.1093_org2 or (644042.15.peg.17_org2 or 644042.15.peg.659_org2 or 644042.15.peg.1090_org2 or 644042.15.peg.186_org2 or 644042.15.peg.187_org2 or 644042.15.peg.97_org2 or 644042.15.peg.3045_org2) or 644042.15.peg.1094_org2 or 644042.15.peg.1092_org2

301. Transport of Glycylleucine by the Apical Pept1 Amino Acid Transporters
   Glycylleucine [e org2] + proton [e org2] → Glycylleucine [c org2] + proton [c org2]
   Genes: 644042.15.peg.1093_org2 or (644042.15.peg.17_org2 or 644042.15.peg.659_org2 or 644042.15.peg.1090_org2 or 644042.15.peg.186_org2 or 644042.15.peg.187_org2 or 644042.15.peg.97_org2 or 644042.15.peg.3045_org2) or 644042.15.peg.1094_org2 or 644042.15.peg.1092_org2

302. Glycyl-L-methionine transport via ABC system
   ATP [c org2] + Glycyl-L-methionine [e org2] + Water [c org2] → ADP [c org2] + Glycyl-L-methionine [c org2] + proton [c org2] + hydrogenphosphate [c org2]
   Genes: 644042.15.peg.1093_org2 or (644042.15.peg.17_org2 or 644042.15.peg.659_org2 or 644042.15.peg.1090_org2 or 644042.15.peg.186_org2 or 644042.15.peg.187_org2 or 644042.15.peg.97_org2 or 644042.15.peg.3045_org2) or 644042.15.peg.1094_org2 or 644042.15.peg.1092_org2

303. Glycyl-L-phenylalanine transport via ABC system
   ATP [c org2] + Glycylphenylalanine [e org2] + Water [c org2] → ADP [c org2] + Glycylphenylalanine [c org2] + proton [c org2] + hydrogenphosphate [c org2]
   Genes: 644042.15.peg.1093_org2 or (644042.15.peg.17_org2 or 644042.15.peg.659_org2 or 644042.15.peg.1090_org2 or 644042.15.peg.186_org2 or 644042.15.peg.187_org2 or 644042.15.peg.97_org2 or 644042.15.peg.3045_org2) or 644042.15.peg.1094_org2 or 644042.15.peg.1092_org2

304. Glycyl-L-proline transport via ABC system
   ATP [c org2] + Glycylproline [e org2] + Water [c org2] → ADP [c org2] + Glycylproline [c org2] + proton [c org2] + hydrogenphosphate [c org2]
   Genes: 644042.15.peg.1093_org2 or (644042.15.peg.17_org2 or 644042.15.peg.659_org2 or 644042.15.peg.1090_org2 or 644042.15.peg.186_org2 or 644042.15.peg.187_org2 or 644042.15.peg.97_org2 or 644042.15.peg.3045_org2) or 644042.15.peg.1094_org2 or 644042.15.peg.1092_org2

305. Glycyl-L-tyrosine transport via ABC system
   ATP [c org2] + Glycyl-L-tyrosine [e org2] + Water [c org2] → ADP [c org2] + Glycyl-L-tyrosine [c org2] + proton [c org2] + hydrogenphosphate [c org2]
   Genes: 644042.15.peg.1093_org2 or (644042.15.peg.17_org2 or 644042.15.peg.659_org2 or 644042.15.peg.1090_org2 or 644042.15.peg.186_org2 or 644042.15.peg.187_org2 or 644042.15.peg.97_org2 or 644042.15.peg.3045_org2) or 644042.15.peg.1094_org2 or 644042.15.peg.1092_org2

306. Glycine Reversible Transport via Proton Symport
   Glycine [e org2] + proton [e org2] ⇌ Glycine [c org2] + proton [c org2]
   Genes: 644042.15.peg.1566_org2 or 644042.15.peg.2772_org2 or 644042.15.peg.1924_org2

307. Transport of Guanine
   Guanine [e org2] ⇌ Guanine [c org2]

308. H2O Transport via Diffusion
   Water [e org2] ⇌ Water [c org2]

309. Fatty Acid Transport via Diffusion
   Hexadecanoate (n-C16:0) [e org2] ⇌ Hexadecanoate (n-C16:0) [c org2]

310. Mercury (Hg+2) ABC transporter
   ATP [c org2] + Water [c org2] + Hg2+ [c org2] → ADP [c org2] + proton [c org2] + Hg2+ [e org2] + hydrogenphosphate [c org2]
   Genes: 644042.15.peg.2792_org2 or 644042.15.peg.2519_org2

311. L-histidine reversible transport via proton symport
   proton [e org2] + L-histidine [e org2] ⇌ proton [c org2] + L-histidine [c org2]

312. Hypoxanthine Transport
   Hypoxanthine [e org2] ⇌ Hypoxanthine [c org2]
   Genes: 644042.15.peg.720_org2 or 644042.15.peg.2245_org2

313. L-isoleucine transport via ABC system
   ATP [c org2] + Water [c org2] + L-isoleucine [e org2] → ADP [c org2] + proton [c org2] + L-isoleucine [c org2] + hydrogenphosphate [c org2]
   Genes: 644042.15.peg.2468_org2 or 644042.15.peg.2466_org2 or 644042.15.peg.2467_org2 or 644042.15.peg.2469_org2

314. L-isoleucine reversible transport via proton symport
   proton [e org2] + L-isoleucine [e org2] ⇌ proton [c org2] + L-isoleucine [c org2]
   Genes: 644042.15.peg.1897_org2 or 644042.15.peg.347_org2 or 644042.15.peg.2859_org2

315. Indole-3-acetate transport in via proton symport reversible
   proton [e org2] + indole-3-acetate [e org2] ⇌ proton [c org2] + indole-3-acetate [c org2]

316. lactose transport via ABC system (import)
   ATP [c org2] + Water [c org2] + Lactose [e org2] → ADP [c org2] + proton [c org2] + Lactose [c org2] + hydrogenphosphate [c org2]

317. L-leucine transport via ABC system
   ATP [c org2] + Water [c org2] + L-leucine [e org2] → ADP [c org2] + proton [c org2] + L-leucine [c org2] + hydrogenphosphate [c org2]
   Genes: 644042.15.peg.2470_org2 or 644042.15.peg.2468_org2 or 644042.15.peg.2466_org2 or 644042.15.peg.2467_org2 or 644042.15.peg.2469_org2

318. L-leucine reversible transport via proton symport
   proton [e org2] + L-leucine [e org2] ⇌ proton [c org2] + L-leucine [c org2]
   Genes: 644042.15.peg.1897_org2 or 644042.15.peg.347_org2 or 644042.15.peg.2859_org2

319. L-Lactate Reversible Transport via Proton Symport
   proton [e org2] + (S)-lactate [e org2] ⇌ proton [c org2] + (S)-lactate [c org2]
   Genes: 644042.15.peg.1569_org2

320. na1[c]/malate symporter
   (S)-malate(2-) [e org2] + Sodium [e org2] ⇌ (S)-malate(2-) [c org2] + Sodium [c org2]
   Genes: 644042.15.peg.914_org2

321. maltohexaose transport via ABC system
   ATP [c org2] + Water [c org2] + Maltohexaose [e org2] → ADP [c org2] + proton [c org2] + Maltohexaose [c org2] + hydrogenphosphate [c org2]
   Genes: 644042.15.peg.169_org2 or 644042.15.peg.164_org2 or 644042.15.peg.165_org2 or 644042.15.peg.166_org2

322. Maltotriose transport via ABC system
   ATP [c org2] + Water [c org2] + maltotriose [e org2] → ADP [c org2] + proton [c org2] + maltotriose [c org2] + hydrogenphosphate [c org2]
   Genes: 644042.15.peg.165_org2 and 644042.15.peg.164_org2 and 644042.15.peg.169_org2 and 644042.15.peg.166_org2

323. maltose transport via ABC system
   ATP [c org2] + Water [c org2] + Maltose [e org2] → ADP [c org2] + proton [c org2] + Maltose [c org2] + hydrogenphosphate [c org2]
   Genes: 644042.15.peg.169_org2 or (644042.15.peg.165_org2 and 644042.15.peg.164_org2 and 644042.15.peg.166_org2) or 644042.15.peg.3001_org2 or (644042.15.peg.3008_org2 and 644042.15.peg.3007_org2 and 644042.15.peg.3009_org2)

324. maltose transport via PEP:Pyr PTS
   Maltose [e org2] + Phosphoenolpyruvate [c org2] → Maltose 6-phosphate [c org2] + pyruvate [c org2]
   Genes: 644042.15.peg.1100_org2 and (644042.15.peg.2985_org2 or 644042.15.peg.2989_org2 or 644042.15.peg.749_org2) and (644042.15.peg.2985_org2 or 644042.15.peg.2989_org2 or 644042.15.peg.749_org2)

325. L malate transport in via proton symport
   proton [e org2] + (S)-malate(2-) [e org2] → proton [c org2] + (S)-malate(2-) [c org2]
   Genes: 644042.15.peg.914_org2

326. mannotriose transport via ABC transporter
   ATP [c org2] + Water [c org2] + mannotriose (beta-1,4) [e org2] → ADP [c org2] + proton [c org2] + mannotriose (beta-1,4) [c org2] + hydrogenphosphate [c org2]

327. mannose transport via ABC transporter
   ATP [c org2] + Water [c org2] + D-Mannose [e org2] → ADP [c org2] + proton [c org2] + D-Mannose [c org2] + hydrogenphosphate [c org2]

328. D-mannose transport via PEP:Pyr PTS
   D-Mannose [e org2] + Phosphoenolpyruvate [c org2] → D-Mannose 6-phosphate [c org2] + pyruvate [c org2]
   Genes: (644042.15.peg.2192_org2 or 644042.15.peg.531_org2) or ((644042.15.peg.529_org2 or 644042.15.peg.535_org2) and 644042.15.peg.1100_org2 and 644042.15.peg.530_org2 and (644042.15.peg.534_org2 or 644042.15.peg.529_org2))

329. melibiose transport via ABC system (import)
   ATP [c org2] + Water [c org2] + Melibiose [e org2] → ADP [c org2] + proton [c org2] + Melibiose [c org2] + hydrogenphosphate [c org2]

330. L-methionyl-L-alanine transport via ABC system
   ATP [c org2] + Water [c org2] + L-methionyl-L-alanine [e org2] → ADP [c org2] + proton [c org2] + L-methionyl-L-alanine [c org2] + hydrogenphosphate [c org2]
   Genes: 644042.15.peg.1093_org2 or (644042.15.peg.17_org2 or 644042.15.peg.659_org2 or 644042.15.peg.1090_org2 or 644042.15.peg.186_org2 or 644042.15.peg.187_org2 or 644042.15.peg.97_org2 or 644042.15.peg.3045_org2) or 644042.15.peg.1094_org2 or 644042.15.peg.1092_org2

331. D-methionine transport via ABC system
   ATP [c org2] + Water [c org2] + D-Methionine [e org2] → ADP [c org2] + proton [c org2] + D-Methionine [c org2] + hydrogenphosphate [c org2]
   Genes: (644042.15.peg.302_org2 or 644042.15.peg.1504_org2 or 644042.15.peg.2018_org2) and (644042.15.peg.2019_org2 or 644042.15.peg.1503_org2 or 644042.15.peg.304_org2)

332. L-methionine S-oxide transport via ABC system
   ATP [c org2] + Water [c org2] + L-Methionine Sulfoxide [e org2] → ADP [c org2] + proton [c org2] + L-Methionine Sulfoxide [c org2] + hydrogenphosphate [c org2]
   Genes: (644042.15.peg.302_org2 or 644042.15.peg.1504_org2 or 644042.15.peg.2018_org2) and (644042.15.peg.2019_org2 or 644042.15.peg.1503_org2 or 644042.15.peg.304_org2)

333. L-methionine-S-oxide reductase, reversible
   L-Methionine Sulfoxide + Reduced thioredoxin ⇌ Water + L-methionine + Oxidized thioredoxin  (c org2)
   Genes: 644042.15.peg.1711_org2 or 644042.15.peg.1586_org2 or 644042.15.peg.1155_org2

334. L-methionine R-oxide transport via ABC system
   ATP [c org2] + Water [c org2] + L-methionine-R-sulfoxide [e org2] → ADP [c org2] + proton [c org2] + L-methionine-R-sulfoxide [c org2] + hydrogenphosphate [c org2]
   Genes: (644042.15.peg.302_org2 or 644042.15.peg.1504_org2 or 644042.15.peg.2018_org2) and (644042.15.peg.2019_org2 or 644042.15.peg.1503_org2 or 644042.15.peg.304_org2)

335. L-methionine transport via ABC system
   ATP [c org2] + Water [c org2] + L-methionine [e org2] → ADP [c org2] + proton [c org2] + L-methionine [c org2] + hydrogenphosphate [c org2]
   Genes: (644042.15.peg.302_org2 or 644042.15.peg.1504_org2 or 644042.15.peg.2018_org2) and (644042.15.peg.2019_org2 or 644042.15.peg.1503_org2 or 644042.15.peg.304_org2)

336. Menaquinone secretion (menaquinone 7)
   Menaquinone 7 [e org2] → Menaquinone 7 [c org2]

337. mannitol transport via PEP:Pyr PTS
   D-Mannitol [e org2] + Phosphoenolpyruvate [c org2] → D-Mannitol 1-phosphate [c org2] + pyruvate [c org2]
   Genes: 644042.15.peg.216_org2 and 644042.15.peg.1100_org2 and 644042.15.peg.214_org2 and 644042.15.peg.214_org2

338. manganese transport via ABC system
   ATP [c org2] + Water [c org2] + Mn2+ [e org2] → ADP [c org2] + proton [c org2] + Mn2+ [c org2] + hydrogenphosphate [c org2]
   Genes: 644042.15.peg.921_org2 and 644042.15.peg.923_org2 and 644042.15.peg.922_org2

339. manganese transport in via proton symport
   proton [e org2] + Mn2+ [e org2] → proton [c org2] + Mn2+ [c org2]
   Genes: 644042.15.peg.242_org2 or 644042.15.peg.1118_org2 or 644042.15.peg.2477_org2

340. Transport of Thf, Extracellular
   5-Methyltetrahydrofolate [c org2] → 5-Methyltetrahydrofolate [e org2]

341. Nicotinic acid transport by proton symport reversible
   proton [c org2] + Nicotinate [c org2] ⇌ proton [e org2] + Nicotinate [e org2]

342. sodium transport out via proton antiport
   proton [e org2] + Sodium [c org2] → proton [c org2] + Sodium [e org2]
   Genes: ((644042.15.peg.689_org2 or 644042.15.peg.2162_org2)) or (644042.15.peg.689_org2 or 644042.15.peg.2162_org2)

343. Transport of Ammonium ion
   Ammonium [e org2] ⇌ Ammonium [c org2]
   Genes: 644042.15.peg.314_org2

344. NMN permease
   NMN [e org2] → NMN [c org2]
   Genes: 644042.15.peg.463_org2

345. nitrate transport in via proton symport
   proton [e org2] + Nitrate [e org2] → proton [c org2] + Nitrate [c org2]
   Genes: 644042.15.peg.1267_org2

346. O2 Transport (Diffusion)
   O2 [e org2] ⇌ O2 [c org2]

347. Fatty Acid Transport via Diffusion
   octadecanoate (n-C18:0) [e org2] ⇌ octadecanoate (n-C18:0) [c org2]

348. Lead (Pb+2) ABC transporter
   ATP [c org2] + Water [c org2] + Lead [c org2] → ADP [c org2] + proton [c org2] + Lead [e org2] + hydrogenphosphate [c org2]
   Genes: 644042.15.peg.2792_org2 or 644042.15.peg.2519_org2

349. L-phenylalanine reversible transport via proton symport
   proton [e org2] + L-phenylalanine [e org2] ⇌ proton [c org2] + L-phenylalanine [c org2]

350. phosphate transport via ABC system
   ATP [c org2] + Water [c org2] + hydrogenphosphate [e org2] → ADP [c org2] + proton [c org2] + 2 hydrogenphosphate [c org2]
   Genes: (644042.15.peg.627_org2 or 644042.15.peg.628_org2) and 644042.15.peg.625_org2 and 644042.15.peg.626_org2 and (644042.15.peg.624_org2 or 644042.15.peg.614_org2)

351. Pantothenate sodium symporter
   Sodium [e org2] + (R)-Pantothenate [e org2] → Sodium [c org2] + (R)-Pantothenate [c org2]

352. L-proline transport via ABC system
   ATP [c org2] + Water [c org2] + L-proline [e org2] → ADP [c org2] + proton [c org2] + hydrogenphosphate [c org2] + L-proline [c org2]
   Genes: 644042.15.peg.331_org2 or 644042.15.peg.330_org2

353. Putrescine-ABC transport
   ATP [c org2] + Water [c org2] + Putrescine [e org2] → ADP [c org2] + proton [c org2] + hydrogenphosphate [c org2] + Putrescine [c org2]
   Genes: 644042.15.peg.282_org2 and 644042.15.peg.280_org2 and 644042.15.peg.281_org2 and 644042.15.peg.279_org2

354. Transport of Pyridoxamine via Diffusion
   Pyridoxamine [e org2] ⇌ Pyridoxamine [c org2]

355. Transport of Pyridoxal
   Pyridoxal [e org2] ⇌ Pyridoxal [c org2]

356. raffinose transport via ABC system (import)
   ATP [c org2] + Water [c org2] + Raffinose [e org2] → ADP [c org2] + proton [c org2] + hydrogenphosphate [c org2] + Raffinose [c org2]

357. riboflavin transport in via proton symport reversible
   proton [e org2] + Riboflavin [e org2] ⇌ proton [c org2] + Riboflavin [c org2]
   Genes: 644042.15.peg.1630_org2

358. salicin transport via PEP:Pyr PTS
   Phosphoenolpyruvate [c org2] + Salicin [e org2] → pyruvate [c org2] + Salicin 6-phosphate [c org2]
   Genes: (644042.15.peg.2902_org2 or 644042.15.peg.2915_org2 or 644042.15.peg.769_org2 or 644042.15.peg.751_org2 or 644042.15.peg.2678_org2) and 644042.15.peg.1100_org2 and (644042.15.peg.2902_org2 or 644042.15.peg.2915_org2 or 644042.15.peg.769_org2 or 644042.15.peg.751_org2 or 644042.15.peg.2678_org2) and (644042.15.peg.2902_org2 or 644042.15.peg.2915_org2 or 644042.15.peg.769_org2 or 644042.15.peg.751_org2 or 644042.15.peg.2678_org2)

359. D sorbitol transport via PEPPyr PTS
   Phosphoenolpyruvate [c org2] + D-glucitol [e org2] → pyruvate [c org2] + D-Sorbitol 6-phosphate [c org2]
   Genes: 644042.15.peg.1100_org2 and 644042.15.peg.3016_org2 and 644042.15.peg.3017_org2 and 644042.15.peg.3018_org2

360. L-serine reversible transport via proton symport
   proton [e org2] + L-serine [e org2] ⇌ proton [c org2] + L-serine [c org2]
   Genes: (644042.15.peg.1566_org2 or 644042.15.peg.2772_org2 or 644042.15.peg.1924_org2) or (644042.15.peg.337_org2 or 644042.15.peg.412_org2)

361. Siroheme transport via ABC system
   ATP [c org2] + Water [c org2] + Siroheme [e org2] → ADP [c org2] + proton [c org2] + hydrogenphosphate [c org2] + Siroheme [c org2]

362. sulfate transport in via proton symport
   proton [e org2] + sulfate [e org2] ⇌ proton [c org2] + sulfate [c org2]

363. spermidine transport via ABC system
   ATP [c org2] + Water [c org2] + Spermidine [e org2] → ADP [c org2] + proton [c org2] + hydrogenphosphate [c org2] + Spermidine [c org2]
   Genes: 644042.15.peg.282_org2 and 644042.15.peg.280_org2 and 644042.15.peg.281_org2 and 644042.15.peg.279_org2

364. stachyose transport via ABC system (import)
   ATP [c org2] + Water [c org2] + Stachyose [e org2] → ADP [c org2] + proton [c org2] + hydrogenphosphate [c org2] + Stachyose [c org2]

365. succinate transport via proton symport
   proton [e org2] + Succinate [e org2] ⇌ proton [c org2] + Succinate [c org2]

366. sucrose transport via PEP:Pyr PTS
   Phosphoenolpyruvate [c org2] + Sucrose [e org2] → pyruvate [c org2] + Sucrose 6-phosphate [c org2]
   Genes: 644042.15.peg.1100_org2 and (644042.15.peg.2910_org2 or 644042.15.peg.175_org2 or 644042.15.peg.2668_org2) and (644042.15.peg.2910_org2 or 644042.15.peg.175_org2 or 644042.15.peg.2668_org2)

367. Tetrahydrofolate secretion
   5,6,7,8-Tetrahydrofolate [c org2] → 5,6,7,8-Tetrahydrofolate [e org2]

368. thiamine transport via ABC system
   ATP [c org2] + Water [c org2] + Thiamin [e org2] → ADP [c org2] + proton [c org2] + hydrogenphosphate [c org2] + Thiamin [c org2]
   Genes: 644042.15.peg.201_org2 and 644042.15.peg.202_org2

369. Thiamine Transport in via Proton Antiport
   proton [c org2] + Thiamin [e org2] ⇌ proton [e org2] + Thiamin [c org2]
   Genes: 644042.15.peg.2801_org2

370. L-threonine reversible transport via proton symport
   proton [e org2] + L-threonine [e org2] ⇌ proton [c org2] + L-threonine [c org2]

371. trehalose transport via PEP:Pyr PTS
   Phosphoenolpyruvate [c org2] + Trehalose [e org2] → pyruvate [c org2] + alpha,alpha-Trehalose 6-phosphate [c org2]
   Genes: (644042.15.peg.2692_org2 or 644042.15.peg.235_org2 or 644042.15.peg.236_org2) and 644042.15.peg.1100_org2 and (644042.15.peg.2692_org2 or 644042.15.peg.235_org2 or 644042.15.peg.236_org2)

372. Tetradecanoate (Transport)
   tetradecanoate (n-C14:0) [e org2] ⇌ tetradecanoate (n-C14:0) [c org2]

373. L-tyrosine reversible transport via proton symport
   proton [e org2] + L-tyrosine [e org2] ⇌ proton [c org2] + L-tyrosine [c org2]

374. uracil transport in via proton symport
   proton [e org2] + uracil [e org2] → proton [c org2] + uracil [c org2]
   Genes: 644042.15.peg.2036_org2 or 644042.15.peg.2801_org2

375. L-valine transport via ABC system
   ATP [c org2] + Water [c org2] + L-valine [e org2] → ADP [c org2] + proton [c org2] + hydrogenphosphate [c org2] + L-valine [c org2]
   Genes: 644042.15.peg.2468_org2 or 644042.15.peg.2466_org2 or 644042.15.peg.2469_org2 or 644042.15.peg.2467_org2

376. L-valine reversible transport via proton symport
   proton [e org2] + L-valine [e org2] ⇌ proton [c org2] + L-valine [c org2]
   Genes: 644042.15.peg.1897_org2 or 644042.15.peg.347_org2 or 644042.15.peg.2859_org2

377. xanthine transport in via proton symport
   proton [e org2] + Xanthine [e org2] ⇌ proton [c org2] + Xanthine [c org2]
   Genes: 644042.15.peg.2243_org2

378. D-Xylose Reversible Transport
   aldehydo-D-xylose [e org2] ⇌ aldehydo-D-xylose [c org2]
   Genes: (644042.15.peg.827_org2 or 644042.15.peg.293_org2 or 644042.15.peg.828_org2) or 644042.15.peg.2941_org2

379. Active Transport
   Citrate [e org2] + proton [e org2] ⇌ Citrate [c org2] + proton [c org2]

380. Major Facilitator (Mfs) Tcdb:2.A.18.6.3
   L-glutamate(1-) [e org2] + Sodium [e org2] → L-glutamate(1-) [c org2] + Sodium [c org2]
   Genes: 644042.15.peg.2337_org2

381. Major Facilitator(MFS) TCDB:2.A.1.14.6
   Chloride [e org2] ⇌ Chloride [c org2]

382. Copper transport via ABC system
   ATP [c org1] + Cu2+ [e org1] + Water [c org1] → ADP [c org1] + Cu2+ [c org1] + proton [c org1] + hydrogenphosphate [c org1]
   Genes: 511145.12.peg.3568_org1 or 511145.12.peg.505_org1

383. Copper export via ATPase
   ATP [c org1] + Cu2+ [c org1] + Water [c org1] → ADP [c org1] + Cu2+ [e org1] + proton [c org1] + hydrogenphosphate [c org1]
   Genes: 511145.12.peg.3568_org1 or 511145.12.peg.505_org1

384. H+/K+ Gastric/Non-Gastric P-ATPase And ABC ATPase
   ATP [c org1] + Water [c org1] + potassium [e org1] → ADP [c org1] + proton [e org1] + potassium [c org1] + hydrogenphosphate [c org1]
   Genes: 511145.12.peg.726_org1 and 511145.12.peg.727_org1 and 511145.12.peg.728_org1

385. potassium transport via uniport reversible (facilitated diffusion)
   potassium [e org1] ⇌ potassium [c org1]
   Genes: 511145.12.peg.483_org1 or 511145.12.peg.835_org1

386. potassium proton antiporter irreversible
   proton [e org1] + potassium [c org1] → proton [c org1] + potassium [e org1]
   Genes: 511145.12.peg.1422_org1 or 511145.12.peg.3383_org1 or 511145.12.peg.3963_org1

387. magnesium transport via ABC system
   ATP [c org1] + Water [c org1] + magnesium [e org1] → ADP [c org1] + proton [c org1] + magnesium [c org1] + hydrogenphosphate [c org1]

388. magnesium transport in/out via permease (no H+)
   magnesium [c org1] ⇌ magnesium [e org1]
   Genes: 511145.12.peg.3932_org1

389. nitrite transport in via proton symport, irreversible
   proton [e org1] + Nitrite [e org1] → proton [c org1] + Nitrite [c org1]
   Genes: 511145.12.peg.1275_org1 or 511145.12.peg.1535_org1

390. nitrate transport in via nitrite antiport
   Nitrite [c org1] + Nitrate [e org1] → Nitrite [e org1] + Nitrate [c org1]
   Genes: narK [b1223_org1] or narU [b1469_org1]

391. propionate transporter, irreversible
   propionate [c org1] → propionate [e org1]

392. propionate transport in via proton symport irreversible
   proton [e org1] + propionate [e org1] → proton [c org1] + propionate [c org1]

393. Propionate transport via proton symport reversible
   proton [c org1] + propionate [c org1] ⇌ proton [e org1] + propionate [e org1]

394. L-proline transport via ABC system
   ATP [c org1] + Water [c org1] + L-proline [e org1] → ADP [c org1] + proton [c org1] + hydrogenphosphate [c org1] + L-proline [c org1]
   Genes: 511145.12.peg.2769_org1 and 511145.12.peg.2771_org1

395. L-Proline Reversible Transport via Proton Symport
   proton [e org1] + L-proline [e org1] ⇌ proton [c org1] + L-proline [c org1]
   Genes: 511145.12.peg.4242_org1

396. L-proline export via diffusion
   L-proline [c org1] → L-proline [e org1]
   Genes: 511145.12.peg.4242_org1

397. Na+/Proline-L Symporter
   Sodium [e org1] + L-proline [e org1] → Sodium [c org1] + L-proline [c org1]
   Genes: 511145.12.peg.1055_org1

398. D-ribose transport out via ABC system
   ATP [c org1] + Water [c org1] + D-ribose [c org1] → ADP [c org1] + proton [c org1] + hydrogenphosphate [c org1] + D-ribose [e org1]
   Genes: 511145.12.peg.3873_org1 and 511145.12.peg.3874_org1 and 511145.12.peg.3875_org1 and 511145.12.peg.3876_org1

399. D-ribose transport via ABC system
   ATP [c org1] + Water [c org1] + D-ribose [e org1] → ADP [c org1] + proton [c org1] + hydrogenphosphate [c org1] + D-ribose [c org1]
   Genes: 511145.12.peg.3873_org1 and 511145.12.peg.3874_org1 and 511145.12.peg.3875_org1 and 511145.12.peg.3876_org1

400. sulfate transport in via proton symport
   proton [e org1] + sulfate [e org1] ⇌ proton [c org1] + sulfate [c org1]

401. Active Transport
   ATP [c org1] + Water [c org1] + sulfate [c org1] → ADP [c org1] + proton [c org1] + hydrogenphosphate [c org1] + sulfate [e org1]
   Genes: 511145.12.peg.2507_org1 or (511145.12.peg.2517_org1 and 511145.12.peg.2518_org1 and 511145.12.peg.2519_org1 and 511145.12.peg.2520_org1)

402. Copper transport via ABC system
   ATP [c org2] + Cu2+ [e org2] + Water [c org2] → ADP [c org2] + Cu2+ [c org2] + proton [c org2] + hydrogenphosphate [c org2]
   Genes: 644042.15.peg.2792_org2 or 644042.15.peg.2519_org2

403. Copper export via ATPase
   ATP [c org2] + Cu2+ [c org2] + Water [c org2] → ADP [c org2] + Cu2+ [e org2] + proton [c org2] + hydrogenphosphate [c org2]
   Genes: 644042.15.peg.2792_org2 or 644042.15.peg.2519_org2

404. FOLt
   Folate [e org2] + proton [e org2] ⇌ Folate [c org2] + proton [c org2]

405. Folate secretion
   Folate [c org2] → Folate [e org2]

406. L-lysine reversible transport via proton symport
   proton [e org2] + L-lysinium(1+) [e org2] ⇌ proton [c org2] + L-lysinium(1+) [c org2]
   Genes: 644042.15.peg.853_org2

407. L-lysine transport out via proton antiport (cytoplasm to extracellular)
   proton [e org2] + L-lysinium(1+) [c org2] → proton [c org2] + L-lysinium(1+) [e org2]
   Genes: 644042.15.peg.1203_org2

408. magnesium transport via ABC system
   ATP [c org2] + Water [c org2] + magnesium [e org2] → ADP [c org2] + proton [c org2] + magnesium [c org2] + hydrogenphosphate [c org2]

409. magnesium transport in/out via permease (no H+)
   magnesium [c org2] ⇌ magnesium [e org2]
   Genes: 644042.15.peg.1892_org2 or 644042.15.peg.2127_org2

410. nitrite transport in via proton symport, reversible
   proton [e org2] + Nitrite [e org2] ⇌ proton [c org2] + Nitrite [c org2]
   Genes: 644042.15.peg.1267_org2

411. nitrate transport in via nitrite antiport
   Nitrite [c org2] + Nitrate [e org2] → Nitrite [e org2] + Nitrate [c org2]

412. D-ribose transport out via ABC system
   ATP [c org2] + Water [c org2] + D-ribose [c org2] → ADP [c org2] + proton [c org2] + hydrogenphosphate [c org2] + D-ribose [e org2]
   Genes: 644042.15.peg.3023_org2

413. D-ribose transport via ABC system
   ATP [c org2] + Water [c org2] + D-ribose [e org2] → ADP [c org2] + proton [c org2] + hydrogenphosphate [c org2] + D-ribose [c org2]
   Genes: 644042.15.peg.3022_org2 or (644042.15.peg.3023_org2)

Subsystem: Transport, extracellular